Alanine and Aspartate Metabolism in Brevibacterium ravenspurgense 5401308 CCUG 53855
Subsystem of EMBL GEMs Brevibacterium ravenspurgense 5401308 CCUG 53855, a genome-scale metabolic model of Brevibacterium ravenspurgense 5401308 CCUG 53855. It holds 6 reactions and 10 genes.
The model file names no subsystems; reactions are grouped by the subsystem or pathway that their identifiers have in BiGG, VMH, KEGG or MetaCyc, so a group may be only a fragment of its pathway.

1. Alanine racemase (ALAR), EC 5.1.1.1
   L-Alanine <-> D-Alanine  (cytosol)
   Genes: WP_019176024.1

2. D-Amino acid dehydrogenase (DAAD), EC 1.4.99.1
   D-Alanine + FAD + H2O -> FADH2 + Ammonium + Pyruvate  (cytosol)
   Genes: WP_019175662.1 or WP_019175663.1

3. L-alanine transaminase (ALATA_L), EC 2.6.1.2
   2-Oxoglutarate + L-Alanine <-> L-Glutamate + Pyruvate  (cytosol)
   Genes: WP_019174260.1 or WP_019175306.1 or WP_019175498.1

4. Aspartate transaminase (ASPTA), EC 2.6.1.1
   2-Oxoglutarate + L-Aspartate <-> L-Glutamate + Oxaloacetate  (cytosol)
   Genes: WP_019174260.1 or WP_019174328.1 or WP_081499794.1

5. E L-alanine-alpha-keto acid aminotransferase (ASPTA6), EC 2.6.1.12
   L-Alanine + Oxaloacetate <-> L-Aspartate + Pyruvate  (cytosol)
   Genes: WP_019174159.1

6. L-asparaginase (ASNN), EC 3.5.1.38
   L-Asparagine + H2O -> L-Aspartate + Ammonium  (cytosol)
   Genes: WP_019174360.1